SRR9205614.asm1 (Gibbons-Lab/2021_microbiome_course_data): Fatty acid activation
Organism: an organism or community that the file does not name
7 reactions and 5 genes.
The model file names no subsystems; reactions are grouped by the subsystem or pathway that their identifiers have in BiGG, VMH, KEGG or MetaCyc, so a group may be only a fragment of its pathway.

reaction | equation | compartment | EC | gene rule | PMID
FACOAL160: Fatty acid  CoA ligase  hexadecanoate | ATP + CoA + Hexadecanoate (n-C16:0) => AMP + Palmitoyl-CoA (n-C16:0CoA) + Diphosphate | cytosol | 6.2.1.3 | k141_14_41 or k141_26_91 or k141_73_10 or k141_83_82 or k141_94_52 | -
FACOAL161: Fatty acid  CoA ligase  hexadecenoate | ATP + CoA + Hexadecenoate (n-C16:1) => AMP + Hexadecenoyl-CoA (n-C16:1CoA) + Diphosphate | cytosol | - | k141_14_41 or k141_26_91 or k141_73_10 or k141_83_82 or k141_94_52 | -
FACOAL180: Fatty acid  CoA ligase  octadecanoate | ATP + CoA + Octadecanoate (n-C18:0) => AMP + Diphosphate + Stearoyl-CoA (n-C18:0CoA) | cytosol | 6.2.1.3 | k141_14_41 or k141_26_91 or k141_73_10 or k141_83_82 or k141_94_52 | -
FACOAL181: Fatty acid  CoA ligase  octadecenoate | ATP + CoA + Octadecenoate (n-C18:1) => AMP + Octadecenoyl-CoA (n-C18:1CoA) + Diphosphate | cytosol | - | k141_14_41 or k141_26_91 or k141_73_10 or k141_83_82 or k141_94_52 | -
FACOAL1812: Fatty-acid--CoA ligase | ATP + CoA + Vaccenic acid => AMP + Diphosphate + Vaccenyl coenzyme A | cytosol | - | k141_14_41 or k141_73_10 or k141_83_82 | -
FACOAL1821: Linoleic acid:CoA ligase (AMP-forming) | ATP + CoA + Linoleic acid (all cis C18:2) n-6 => AMP + Linoleic coenzyme A + Diphosphate | cytosol | 6.2.1.3 | k141_14_41 or k141_26_91 or k141_73_10 or k141_83_82 or k141_94_52 | -
FACOAL80: Fatty-acid--CoA ligase (octanoate) | ATP + CoA + Octanoate (n-C8:0) => AMP + Octanoyl-CoA (n-C8:0CoA) + Diphosphate | cytosol | 6.2.1.3 | k141_14_41 or k141_26_91 or k141_73_10 or k141_83_82 or k141_94_52 | -

Genes: k141_14_41, k141_26_91, k141_73_10, k141_83_82, k141_94_52